AGORA2 Enterococcus faecium HF50204: Vitamin B6 metabolism
Organism: Enterococcus faecium HF50204
4 reactions and 5 genes.

reaction | equation | compartment | EC | gene rule | PMID
Erythrose 4-phosphate dehydrogenase | D-Erythrose 4-phosphate + Water + Nicotinamide adenine dinucleotide <-> 4-Phospho-D-erythronate + 2 proton + Nicotinamide adenine dinucleotide - reduced | cytosol | 1.2.1.72 | 1157484.3.1809.peg or 1157484.3.983.peg | -
Erythronate 4-phosphate (4per) dehydrogenase | 4-Phospho-D-erythronate + Nicotinamide adenine dinucleotide <-> proton + Nicotinamide adenine dinucleotide - reduced + 2-Oxo-3-hydroxy-4-phosphobutanoate | cytosol | 1.1.1.290 | 1157484.3.176_4.peg or 1157484.3.2274_4.peg | -
Pyridoxine biosynthesis glutamine amidotransferase | Glyceraldehyde 3-phosphate + L-glutamine + D-ribulose 5-phosphate(2-) -> L-glutamate + 3 Water + proton + hydrogenphosphate + Pyridoxal 5-phosphate | cytosol | 2.4.2.- | - | -
Pyridoxal Kinase | ATP + Pyridoxal -> ADP + proton + Pyridoxal 5-phosphate | cytosol | 2.7.1.35 | 1157484.3.1705_12.peg | -